Lactobacillus plantarum strain RI-422 (Tjmoutinho/Lactobacillus): Histidine metabolism
Organism: Lactiplantibacillus plantarum
15 reactions and 15 genes.
The model file names no subsystems; reactions are grouped by the subsystem or pathway that their identifiers have in BiGG, VMH, KEGG or MetaCyc, so a group may be only a fragment of its pathway.

1. 5-Amino-2-oxopentanoate:2-oxoglutarate aminotransferase, EC 2.6.1.9
   2-Oxoglutarate + L-histidinol-phosphate <=> L-Glutamate + imidazole acetol-phosphate  (cytosol)
   Genes: 1590_._365_._peg_._1103

2. N-Formimino-L-glutamate formiminohydrolase, EC 3.5.3.8
   L-Glutamate + Formamide => H2O + N-Formimino-L-glutamate  (cytosol)
   Genes: 1590_._365_._peg_._1373

3. 5-Formiminotetrahydrofolate:L-glutamate N-formiminotransferase, EC 2.1.2.5
   L-Glutamate + 5-Formiminotetrahydrofolate <=> Tetrahydrofolate + N-Formimino-L-glutamate  (cytosol)
   Genes: 1590_._365_._peg_._2339

4. 1-(5-phospho-D-ribosyl)-ATP:diphosphate phospho-alpha-D-ribosyl-transferase, EC 2.4.2.17
   ATP + PRPP => PPi + H+ + Phosphoribosyl-ATP  (cytosol)
   Genes: 1590_._365_._peg_._1112

5. Phosphoribosyl-ATP pyrophosphohydrolase, EC 3.6.1.31
   H2O + Phosphoribosyl-ATP => PPi + 2 H+ + Phosphoribosyl-AMP  (cytosol)
   Genes: 1590_._365_._peg_._1104 and 1590_._365_._peg_._1105

6. 1-(5-phospho-D-ribosyl)-AMP 1,6-hydrolase, EC 3.5.4.19
   H2O + Phosphoribosyl-AMP <=> phosphoribosylformiminoaicar-phosphate  (cytosol)
   Genes: 1590_._365_._peg_._1104 and 1590_._365_._peg_._1105

7. N-(5'-Phospho-D-ribosylformimino)-5-amino-1- (5''-phospho-D-ribosyl)-4-imidazolecarboxamide ketol-isomerase, EC 5.3.1.16
   H+ + phosphoribosylformiminoaicar-phosphate <=> phosphoribulosylformimino-AICAR-phosphate  (cytosol)
   Genes: 1590_._365_._peg_._1107

8. Imidazole-glycerol-3-phosphate synthase, EC 2.4.2.-, 4.1.3.-, 4.3.2.10
   L-Glutamine + phosphoribulosylformimino-AICAR-phosphate => L-Glutamate + 2 H+ + D-erythro-imidazol-glycerol-phosphate + AICAR  (cytosol)
   Genes: 1590_._365_._peg_._1106

9. D-erythro-1-(Imidazol-4-yl)glycerol 3-phosphate hydro-lyase, EC 4.2.1.19
   D-erythro-imidazol-glycerol-phosphate => H2O + imidazole acetol-phosphate  (cytosol)
   Genes: 1590_._365_._peg_._1109 or 1590_._365_._peg_._1841

10. L-Histidinol-phosphate phosphohydrolase, EC 3.1.3.15
   H2O + L-histidinol-phosphate => Phosphate + L-Histidinol  (cytosol)
   Genes: 1590_._365_._peg_._1113

11. L-Histidinol:NAD+ oxidoreductase, EC 1.1.1.23
   NAD + L-Histidinol <=> NADH + H+ + L-Histidinal  (cytosol)
   Genes: 1590_._365_._peg_._1110 or 1590_._365_._peg_._1110

12. L-Histidinal:NAD+ oxidoreductase, EC 1.1.1.23
   H2O + NAD + L-Histidinal => NADH + 2 H+ + L-Histidine  (cytosol)
   Genes: 1590_._365_._peg_._1110 or 1590_._365_._peg_._1110

13. beta-Alanyl-N(pai)-methyl-L-histidine hydrolase, EC 3.4.13.20, 3.4.13.5
   H2O + Anserine <=> beta-Alanine + 1-Methylhistidine  (cytosol)
   Genes: 1590_._365_._peg_._242

14. N-Formyl-L-aspartate amidohydrolase, EC 3.5.1.15, 3.5.1.8
   H2O + N-Formyl-L-aspartate <=> L-Aspartate + Formate  (cytosol)
   Genes: 1590_._365_._peg_._2167

15. Imidazole acetaldehyde:NAD+ oxidoreductase, EC 1.2.1.3
   H2O + NAD + Imidazole acetaldehyde => NADH + 2 H+ + 4-Imidazoleacetate  (cytosol)
   Genes: 1590_._365_._peg_._808

Genes: 1590_._365_._peg_._1103, 1590_._365_._peg_._1112, 1590_._365_._peg_._1113, 1590_._365_._peg_._1110, 1590_._365_._peg_._1104, 1590_._365_._peg_._1105, 1590_._365_._peg_._242, 1590_._365_._peg_._1107, 1590_._365_._peg_._2167, 1590_._365_._peg_._1106, 1590_._365_._peg_._808, 1590_._365_._peg_._1373, 1590_._365_._peg_._1109, 1590_._365_._peg_._1841, 1590_._365_._peg_._2339